One subsystem of AGORA 1.03 Prevotella shahii JCM 12083, a genome-scale metabolic model of Prevotella shahii JCM 12083: 10 reactions and 9 genes.

reaction | equation | compartment | EC | gene rule | PMID
acyl-carrier protein synthase | apoprotein + CoA => acyl carrier protein + H+ + adenosine 3,5-bismonophosphate(4-) | cytosol | 2.7.8.7 | g.242275.CDS.634 | -
pantothenate synthase | beta-alanine + ATP + (R)-Pantoate => AMP + H+ + (R)-Pantothenate + Diphosphate | cytosol | 6.3.2.1 | g.242275.CDS.1524 | -
Pantothenate Kinase | ATP + (R)-Pantothenate => D-4-Phosphopantothenate + ADP + H+ | cytosol | 2.7.1.33 | g.242275.CDS.3033 | -
Phosphopantothenate-Cysteine Ligase | D-4-Phosphopantothenate + ATP + L-cysteine => N-((R)-4-Phosphopantothenoyl)-L-cysteine + AMP + H+ + Diphosphate | cytosol | 6.3.2, 6.3.2.5 | g.242275.CDS.272 | -
Phosphopantothenoylcysteine Decarboxylase | N-((R)-4-Phosphopantothenoyl)-L-cysteine + H+ => CO2 + Pantetheine 4-phosphate | cytosol | 4.1.1.36 | g.242275.CDS.272 and g.242275.CDS.272 | -
Phosphopantetheine Adenylyltransferase (Ec 2.7.7.3) | ATP + H+ + Pantetheine 4-phosphate => Dephospho-CoA + Diphosphate | cytosol | - | g.242275.CDS.2251 | -
Dephospho Coenzyme A Kinase | ATP + Dephospho-CoA => ADP + CoA + H+ | cytosol | 2.7.1.24 | g.242275.CDS.2497 | -
(R)-4-Phosphopantothenate:L-Cysteine Ligase Ec:6.3.2.5 | D-4-Phosphopantothenate + CTP + L-cysteine => N-((R)-4-Phosphopantothenoyl)-L-cysteine + CMP + H+ + Diphosphate | cytosol | - | g.242275.CDS.272 | -
2 dehydropantoate formaldehyde lyase 3 methyl 2 oxobutanoate forming | 2-Dehydropantoate <=> 3-methyl-2-oxobutanoate + formaldehyde | cytosol | - | g.242275.CDS.1394 or g.242275.CDS.1258 | -
3-methyl-2-oxobutanoate hydroxymethyltransferase | 3-methyl-2-oxobutanoate + H2O + 5,10-Methylenetetrahydrofolate => 2-Dehydropantoate + 5,6,7,8-Tetrahydrofolate | cytosol | 2.1.2.11 | g.242275.CDS.212 or (g.242275.CDS.1394 or g.242275.CDS.1258) | -

Genes: g.242275.CDS.1394, g.242275.CDS.1258, g.242275.CDS.634, g.242275.CDS.2497, g.242275.CDS.212, g.242275.CDS.1524, g.242275.CDS.3033, g.242275.CDS.272, g.242275.CDS.2251

Subsystem: CoA synthesis